D-Alanine metabolism in Chlamydia trachomatis L2b/Ams3
Subsystem of Path2Models BMID000000142735, a genome-scale metabolic model of Chlamydia trachomatis L2b/Ams3. It holds 1 reaction and 1 gene.
The model assigns no subsystems; reactions are grouped by the KEGG pathway of their KEGG reaction, so a group may be only a fragment of its pathway. Arrows are two-way because the pipeline did not curate directions.

reaction | equation | compartment | EC | gene rule | PMID
MNXR614_i: D-alanine:D-alanine ligase (ADP-forming) | H(+) + D-alanyl-D-alanine + ADP + phosphate ⇌ 2 D-alanine zwitterion + ATP | intracellular | 6.3.2.4 | MetaCyc_GJU4_811_MONOMER | -